# Cardiolipin Biosynthesis CL(i-14:0/i-14:0/i-12:0/a-13:0)[rac] (SMP0505403)

Organism: Mus musculus
Category: Metabolite Pathway / Metabolic

## Description
Cardiolipin (CL) is an important component of the inner mitochondrial membrane where it constitutes about 20% of the total lipid composition. It is essential for the optimal function of numerous enzymes that are involved in mitochondrial energy metabolism (Wikipedia). Cardiolipin biosynthesis occurs mainly in the mitochondria, but there also exists an alternative synthesis route for CDP-diacylglycerol that takes place in the endoplasmic reticulum. This second route may supplement this pathway. All membrane-localized enzymes are coloured dark green in the image. First, dihydroxyacetone phosphate (or glycerone phosphate) from glycolysis is used by the cytosolic enzyme glycerol-3-phosphate dehydrogenase [NAD(+)] to synthesize sn-glycerol 3-phosphate. Second, the mitochondrial outer membrane enzyme glycerol-3-phosphate acyltransferase esterifies an acyl-group to the sn-1 position of sn-glycerol 3-phosphate to form 1-acyl-sn-glycerol 3-phosphate (lysophosphatidic acid or LPA). Third, the enzyme 1-acyl-sn-glycerol-3-phosphate acyltransferase converts LPA into phosphatidic acid (PA or 1,2-diacyl-sn-glycerol 3-phosphate) by esterifying an acyl-group to the sn-2 position of the glycerol backbone. PA is then transferred to the inner mitochondrial membrane to continue cardiolipin synthesis. Fourth, magnesium-dependent phosphatidate cytidylyltransferase catalyzes the conversion of PA into CDP-diacylglycerol. Fifth, CDP-diacylglycerol--glycerol-3-phosphate 3-phosphatidyltransferase synthesizes phosphatidylglycerophosphate (PGP). Sixth, phosphatidylglycerophosphatase and protein-tyrosine phosphatase dephosphorylates PGP to form phosphatidylglycerol (PG). Last, cardiolipin synthase catalyzes the synthesis of cardiolipin by transferring a phosphatidyl group from a second CDP-diacylglycerol to PG. It requires a divalent metal cation cofactor.

## References
PMID 3027100, PMID 3755721, PMID 3015943, PMID 1721057, PMID 16682971, PMID 16141072